glucosinolate biosynthesis from phenylalanine in Phenylobacterium zucineum
Subsystem of Phenylobacterium-zucineum (paromita98/RECONSTRUCTION-OF-GENOME-SCALE-METABOLIC-MODEL), a genome-scale metabolic model of Phenylobacterium zucineum. It holds 7 reactions and 4 genes.

1. L-Cysteine hydrogen-sulfide-lyase (deaminating; pyruvate-forming) (rxn00566_c0), EC 4.4.1.1, 4.2.1.15
   H2O + L-Cysteine → Pyruvate + H+ + NH3 + H2S  (cytosol)
   Genes: NC_011144_1_1662120_1661029 or NC_011144_1_1838926_1840059 or NC_011144_1_3358402_3359433 or NC_011144_1_67492_68616
   KEGG R00782; MetaNetX MNXR96994

2. L-Cystine L-Cysteine-lyase (deaminating) (rxn01735_c0), EC 4.4.1.1, 4.2.1.15
   H2O + L-Cystine ⇌ Pyruvate + NH3 + Thiocysteine  (cytosol)
   Genes: NC_011144_1_1662120_1661029 or NC_011144_1_1838926_1840059 or NC_011144_1_3358402_3359433 or NC_011144_1_67492_68616
   KEGG R02408; MetaNetX MNXR96943

3. Cystathionine L-homocysteine-lyase (deaminating) (rxn00950_c0), EC 4.4.1.13, 4.4.1.6, 4.4.1.8
   H2O + Cystathionine → Pyruvate + NH3 + Homocysteine  (cytosol)
   Genes: NC_011144_1_1662120_1661029 or NC_011144_1_1838926_1840059

4. Selenocystathionine L-homocysteine-lyase (deaminating) (rxn03379_c0), EC 4.4.1.13, 4.4.1.6, 4.4.1.8
   H2O + Selenocystathionine → Pyruvate + NH3 + Selenohomocysteine  (cytosol)
   Genes: NC_011144_1_1662120_1661029 or NC_011144_1_1838926_1840059
   KEGG R04941; MetaNetX MNXR104316

5. S-Alkyl-L-cysteine alkylthiol-lyase (deaminating) (rxn06282_c0), EC 4.4.1.13, 4.4.1.6, 4.4.1.8
   H+ + H2O + S-Alkyl-L-cysteine → Pyruvate + NH3 + Alkyl thiol  (cytosol)
   Genes: NC_011144_1_1662120_1661029 or NC_011144_1_1838926_1840059
   KEGG R02953; MetaNetX MNXR107849

6. RS-CH2-CH(NH3+)COO- thiol-lyase (deaminating) (rxn06404_c0), EC 4.4.1.13, 4.4.1.6, 4.4.1.8
   H+ + H2O + S-Aryl-L-cysteine → Pyruvate + NH3 + RSH  (cytosol)
   Genes: NC_011144_1_1662120_1661029 or NC_011144_1_1838926_1840059
   KEGG R03528; MetaNetX MNXR108231

7. L-cystathionine L-homocysteine-lyase (deaminating; pyruvate-forming) (rxn15166_c0), EC 4.4.1.13, 4.4.1.6, 4.4.1.8
   H2O + (2R)-2-azaniumyl-4-{[(2R)-2-azaniumyl-2-carboxylatoethyl]sulfanyl}butanoate → Pyruvate + NH3 + Homocysteine  (cytosol)
   Genes: NC_011144_1_1662120_1661029 or NC_011144_1_1838926_1840059